Gut microbiome atlas model msp_0762: Ascorbate and aldarate metabolism
Organism: Ruminococcaceae bacterium UBA1821 / [Clostridium] sp. CAG:678 (metagenomic species pangenome msp_0762)
3 reactions.
The model file names no subsystems; reactions are grouped by the subsystem or pathway that their identifiers have in BiGG, VMH, KEGG or MetaCyc, so a group may be only a fragment of its pathway.

- 5-Dehydro-4-deoxy-D-glucarate <=> Pyruvate + Tartronate semialdehyde in the cytosol. 5-Dehydro-4-deoxy-D-glucarate tartronate-semialdehyde-lyase (EC 4.1.2.20), no gene assigned.
- Pyruvate + Tartronate semialdehyde <=> 2-Dehydro-3-deoxy-D-glucarate in the cytosol. rxn02346 (EC 4.1.2.20), no gene assigned.
- H2O + L-Galactose 1-phosphate => Phosphate + H+ + L-Galactose in the cytosol. rxn07489 (EC 3.1.3.-), no gene assigned.